Fatty acid activation in an organism or community that the file does not name
Subsystem of D2R05 (sirno/niche_expansion_data), a genome-scale metabolic model of an organism or community that the file does not name. It holds 3 reactions and 3 genes.
The model file names no subsystems; reactions are grouped by the subsystem or pathway that their identifiers have in BiGG, VMH, KEGG or MetaCyc, so a group may be only a fragment of its pathway.

1. Fatty acid  CoA ligase  hexadecanoate, EC 6.2.1.3
   ATP + CoA + Hexadecanoate (n-C16:0) => AMP + Palmitoyl-CoA (n-C16:0CoA) + Diphosphate  (cytosol)
   Genes: SEED_fig_6666666_289148_peg_2876 or SEED_fig_6666666_289148_peg_2926 or SEED_fig_6666666_289148_peg_304

2. Fatty acid  CoA ligase  hexadecenoate
   ATP + CoA + Hexadecenoate (n-C16:1) => AMP + Hexadecenoyl-CoA (n-C16:1CoA) + Diphosphate  (cytosol)
   Genes: SEED_fig_6666666_289148_peg_2876 or SEED_fig_6666666_289148_peg_304

3. Fatty acid  CoA ligase  octadecenoate
   ATP + CoA + Octadecenoate (n-C18:1) => AMP + Octadecenoyl-CoA (n-C18:1CoA) + Diphosphate  (cytosol)
   Genes: SEED_fig_6666666_289148_peg_2876 or SEED_fig_6666666_289148_peg_304